One subsystem of AGORA2 Vibrio mimicus MB 451, a genome-scale metabolic model of Vibrio mimicus MB 451, version 2.01: 4 reactions and 3 genes.

reaction | equation | compartment | EC | gene rule | PMID
Dimethylallyltranstransferase | Dimethylallyl diphosphate + Isopentenyl diphosphate -> Geranyl diphosphate + Diphosphate | cytosol | 2.5.1.1 | g.2920.peg.1965 and g.2920.peg.125 and g.2920.peg.125 and unknown gene | -
Geranyltranstransferase | Geranyl diphosphate + Isopentenyl diphosphate -> Farnesyl diphosphate + Diphosphate | cytosol | 2.5.1.10 | (g.2920.peg.1965 and g.2920.peg.125 and g.2920.peg.125 and unknown gene) or g.2920.peg.125 | -
Farnesyltranstransferase | Farnesyl diphosphate + Isopentenyl diphosphate -> 2-trans,6-trans,10-trans-geranylgeranyl diphosphate(3-) + Diphosphate | cytosol | 2.5.1.29 | g.2920.peg.1965 | -
Farnesyltranstransferase (Trans, Trans, Cis-Geranylgeranyl Diphosphate-Generating) | Farnesyl diphosphate + Isopentenyl diphosphate -> Diphosphate + trans,trans,cis-Geranylgeranyl diphosphate | cytosol | 2.5.1.- | g.2920.peg.3052 | -

Subsystem: Cholesterol metabolism